1629719.0 (lanl/friendlyNets): Thiamine metabolism
Organism: Clostridiaceae bacterium BRH_c20a
5 reactions and 5 genes.
The model file names no subsystems; reactions are grouped by the subsystem or pathway that their identifiers have in BiGG, VMH, KEGG or MetaCyc, so a group may be only a fragment of its pathway.

reaction | equation | compartment | EC | gene rule | PMID
rxn03909_c0: 1-Deoxy-D-xylulose-5-phosphate pyruvate-lyase (carboxylating) | Pyruvate + H+ + Glyceraldehyde3-phosphate -> CO2 + 1-deoxy-D-xylulose5-phosphate | cytosol | 2.2.1.7 | KJS22459.1 or KJS22235.1 | -
rxn03075_c0: ATP:4-methyl-5-(2-hydroxyethyl)-thiazole 2-phosphotransferase | 4-Methyl-5--2-hydroxyethyl-thiazole + ATP -> ADP + H+ + 4-Methyl-5--2-phosphoethyl-thiazole | cytosol | 2.7.1.50 | KJS22580.1 | -
rxn02305_c0: 2-methyl-4-amino-5-hydroxymethylpyrimidine-diphosphate:4-methyl-5-(2-phosphoethyl)-thiazole 2-methyl-4-aminopyridine-5-methenyltransferase | 4-Methyl-5--2-phosphoethyl-thiazole + 4-Amino-2-methyl-5-diphosphomethylpyrimidine -> Thiamine phosphate + PPi | cytosol | 2.5.1.3 | KJS23359.1 | -
rxn00438_c0: ATP:thiamin-phosphate phosphotransferase | ATP + H+ + Thiamine phosphate -> ADP + TPP | cytosol | 2.7.4.16 | KJS22581.1 | -
rxn23042_c0: thiamine-phosphate diphosphorylase | 2-(2-Carboxy-4-methylthiazol-5-yl)ethyl phosphate + 2 H+ + 4-Amino-2-methyl-5-diphosphomethylpyrimidine -> CO2 + PPi + Thiamine phosphate | cytosol | 2.5.1.3 | KJS23359.1 | -

Genes: KJS23359.1, KJS22459.1, KJS22235.1, KJS22580.1, KJS22581.1